# Metabolic pathways - Leucobacter aridicollis (part 1 of 6)
KEGG pathway lari01100
Organism: Leucobacter aridicollis (Prokaryotes > Bacteria > Actinomycetota > Leucobacter)
Genes are placed on KEGG's reference pathway by orthology. The organism may not use every step.
Class: Pathway map

## Citrate cycle (TCA cycle, Krebs cycle) (module M00009, complete in this genome)
1) Acetyl-CoA + Oxaloacetate <=> Citrate. Citrate + CoA <=> Acetyl-CoA + H2O + Oxaloacetate (R00351, EC 2.3.3.1, 2.3.3.5). Catalysed by citrate synthase: KI794_10565; 2-methylcitrate synthase: KI794_16025.
2) Citrate <=> Isocitrate. Citrate <=> cis-Aconitate + H2O (R01325, EC 4.2.1.3). Catalysed by aconitate hydratase A / 2-methylisocitrate dehydratase: acnA (KI794_08080). Then: Isocitrate <=> cis-Aconitate + H2O (R01900, EC 4.2.1.3). Catalysed by aconitate hydratase A / 2-methylisocitrate dehydratase: acnA. Alternatively: Citrate <=> Isocitrate (R01324, EC 4.2.1.3). Catalysed by aconitate hydratase A / 2-methylisocitrate dehydratase: acnA.
3) Isocitrate <=> 2-Oxoglutarate. Isocitrate + NADP+ <=> Oxalosuccinate + NADPH + H+ (R01899, EC 1.1.1.42). Catalysed by isocitrate dehydrogenase: KI794_01900. Then: Oxalosuccinate <=> 2-Oxoglutarate + CO2 (R00268, EC 1.1.1.42). Catalysed by isocitrate dehydrogenase: KI794_01900. Alternatively: Isocitrate + NADP+ <=> 2-Oxoglutarate + CO2 + NADPH + H+ (R00267, EC 1.1.1.42). Catalysed by isocitrate dehydrogenase: KI794_01900.
4) 2-Oxoglutarate + Enzyme N6-(lipoyl)lysine => [Dihydrolipoyllysine-residue succinyltransferase] S-succinyldihydrolipoyllysine. 2-Oxoglutarate + Thiamin diphosphate <=> 3-Carboxy-1-hydroxypropyl-ThPP + CO2 (R00621, EC 1.2.4.2). Catalysed by multifunctional 2-oxoglutarate metabolism enzyme: KI794_05440. Then: 3-Carboxy-1-hydroxypropyl-ThPP + Enzyme N6-(lipoyl)lysine <=> [Dihydrolipoyllysine-residue succinyltransferase] S-succinyldihydrolipoyllysine + Thiamin diphosphate (R03316, EC 1.2.4.2). Catalysed by multifunctional 2-oxoglutarate metabolism enzyme: KI794_05440. Alternatively: 2-Oxoglutarate + Enzyme N6-(lipoyl)lysine <=> [Dihydrolipoyllysine-residue succinyltransferase] S-succinyldihydrolipoyllysine + CO2 (R01700, EC 1.2.4.2). Catalysed by multifunctional 2-oxoglutarate metabolism enzyme: KI794_05440.
5) [Dihydrolipoyllysine-residue succinyltransferase] S-succinyldihydrolipoyllysine => Succinyl-CoA + Enzyme N6-(dihydrolipoyl)lysine. Succinyl-CoA + Enzyme N6-(dihydrolipoyl)lysine <=> CoA + [Dihydrolipoyllysine-residue succinyltransferase] S-succinyldihydrolipoyllysine (R02570, EC 2.3.1.61). Catalysed by 2-oxoglutarate dehydrogenase E2 component (dihydrolipoamide succinyltransferase): KI794_04760; multifunctional 2-oxoglutarate metabolism enzyme: KI794_05440.
6) Enzyme N6-(dihydrolipoyl)lysine <=> Enzyme N6-(lipoyl)lysine. Enzyme N6-(dihydrolipoyl)lysine + NAD+ <=> Enzyme N6-(lipoyl)lysine + NADH + H+ (R07618, EC 1.8.1.4). Catalysed by dihydrolipoyl dehydrogenase: lpdA (KI794_08155).
7) Succinyl-CoA <=> Succinate. ATP + Succinate + CoA <=> ADP + Orthophosphate + Succinyl-CoA (R00405, EC 6.2.1.5). Catalysed by succinyl-CoA synthetase alpha subunit: sucD (KI794_05340); succinyl-CoA synthetase beta subunit: sucC (KI794_05335).
8) Succinate <=> Fumarate. Quinone + Succinate <=> Hydroquinone + Fumarate (R02164, EC 1.3.5.1). Catalysed by succinate dehydrogenase flavoprotein subunit: KI794_07275, KI794_13975; succinate dehydrogenase iron-sulfur subunit: KI794_13970; succinate dehydrogenase cytochrome b subunit: sdhC (KI794_13985); succinate dehydrogenase membrane anchor subunit: KI794_13980.
9) Fumarate <=> (S)-Malate. (S)-Malate <=> Fumarate + H2O (R01082, EC 4.2.1.2). Catalysed by fumarate hydratase, class II: KI794_04385.
10) (S)-Malate <=> Oxaloacetate. (S)-Malate + NAD+ <=> Oxaloacetate + NADH + H+ (R00342, EC 1.1.1.37). Catalysed by malate dehydrogenase: KI794_05740. Alternatively: (S)-Malate + Quinone <=> Oxaloacetate + Hydroquinone (R00361, EC 1.1.5.4). Catalysed by malate dehydrogenase (quinone): KI794_02745.

## Valine/isoleucine biosynthesis, pyruvate => valine / 2-oxobutanoate => isoleucine (module M00019, complete in this genome)
1) Pyruvate <=> (S)-2-Acetolactate. (S)-2-Acetolactate + CO2 <=> 2 Pyruvate (R00226, EC 2.2.1.6). Catalysed by acetolactate synthase I/II/III large subunit: KI794_02835, KI794_03125, KI794_11120, KI794_14350; acetolactate synthase I/III small subunit: ilvN (KI794_11115).
2) (S)-2-Acetolactate <=> 3-Hydroxy-3-methyl-2-oxobutanoic acid (R05071, EC 1.1.1.86). Catalysed by ketol-acid reductoisomerase: ilvC (KI794_11110).
3) 3-Hydroxy-3-methyl-2-oxobutanoic acid => (R)-2,3-Dihydroxy-3-methylbutanoate. (R)-2,3-Dihydroxy-3-methylbutanoate + NADP+ <=> 3-Hydroxy-3-methyl-2-oxobutanoic acid + NADPH + H+ (R04440, EC 1.1.1.86). Catalysed by ketol-acid reductoisomerase: ilvC.
  Alternative to steps 2-3: (S)-2-Acetolactate => (R)-2,3-Dihydroxy-3-methylbutanoate. (R)-2,3-Dihydroxy-3-methylbutanoate + NADP+ <=> (S)-2-Acetolactate + NADPH + H+ (R04439, EC 1.1.1.86). Catalysed by ketol-acid reductoisomerase: ilvC.
4) (R)-2,3-Dihydroxy-3-methylbutanoate <=> 3-Methyl-2-oxobutanoic acid. (R)-2,3-Dihydroxy-3-methylbutanoate <=> 3-Methyl-2-oxobutanoic acid + H2O (R04441, EC 4.2.1.9). Catalysed by dihydroxy-acid dehydratase: ilvD (KI794_07815), ilvD (KI794_11125).
5) 3-Methyl-2-oxobutanoic acid <=> L-Valine. L-Valine + 2-Oxoglutarate <=> 3-Methyl-2-oxobutanoic acid + L-Glutamate (R01214, EC 2.6.1.42). Catalysed by branched-chain amino acid aminotransferase: KI794_06625.
6) New starting compound: 2-Oxobutanoate <=> (S)-2-Aceto-2-hydroxybutanoate. Pyruvate + 2-Oxobutanoate <=> (S)-2-Aceto-2-hydroxybutanoate + CO2 (R08648, EC 2.2.1.6). Catalysed by acetolactate synthase I/II/III large subunit: KI794_02835, KI794_03125, KI794_11120, KI794_14350; acetolactate synthase I/III small subunit: ilvN.
7) (S)-2-Aceto-2-hydroxybutanoate <=> (R)-3-Hydroxy-3-methyl-2-oxopentanoate (R05069, EC 1.1.1.86). Catalysed by ketol-acid reductoisomerase: ilvC.
8) (R)-3-Hydroxy-3-methyl-2-oxopentanoate => (R)-2,3-Dihydroxy-3-methylpentanoate. (R)-2,3-Dihydroxy-3-methylpentanoate + NADP+ <=> (R)-3-Hydroxy-3-methyl-2-oxopentanoate + NADPH + H+ (R05068, EC 1.1.1.86). Catalysed by ketol-acid reductoisomerase: ilvC.
9) (R)-2,3-Dihydroxy-3-methylpentanoate <=> (S)-3-Methyl-2-oxopentanoic acid. (R)-2,3-Dihydroxy-3-methylpentanoate <=> (S)-3-Methyl-2-oxopentanoic acid + H2O (R05070, EC 4.2.1.9). Catalysed by dihydroxy-acid dehydratase: ilvD.
10) (S)-3-Methyl-2-oxopentanoic acid <=> L-Isoleucine. L-Isoleucine + 2-Oxoglutarate <=> (S)-3-Methyl-2-oxopentanoic acid + L-Glutamate (R02199, EC 2.6.1.42). Catalysed by branched-chain amino acid aminotransferase: KI794_06625.

## De novo purine biosynthesis, PRPP + glutamine => IMP (module M00048, complete in this genome)
1) 5-Phospho-alpha-D-ribose 1-diphosphate + L-Glutamine <=> 5-Phosphoribosylamine. 5-Phosphoribosylamine + Diphosphate + L-Glutamate <=> L-Glutamine + 5-Phospho-alpha-D-ribose 1-diphosphate + H2O (R01072, EC 2.4.2.14). Catalysed by amidophosphoribosyltransferase: purF (KI794_02415).
2) 5-Phosphoribosylamine <=> 5'-Phosphoribosylglycinamide. ATP + 5-Phosphoribosylamine + Glycine <=> ADP + Orthophosphate + 5'-Phosphoribosylglycinamide (R04144, EC 6.3.4.13). Catalysed by phosphoribosylamine---glycine ligase: purD (KI794_02365).
3) 5'-Phosphoribosylglycinamide <=> 5'-Phosphoribosyl-N-formylglycinamide. 10-Formyltetrahydrofolate + 5'-Phosphoribosylglycinamide <=> Tetrahydrofolate + 5'-Phosphoribosyl-N-formylglycinamide (R04325, EC 2.1.2.2). Catalysed by phosphoribosylglycinamide formyltransferase 1: KI794_05400.
4) 5'-Phosphoribosyl-N-formylglycinamide <=> 2-(Formamido)-N1-(5'-phosphoribosyl)acetamidine. ATP + 5'-Phosphoribosyl-N-formylglycinamide + L-Glutamine + H2O <=> ADP + Orthophosphate + 2-(Formamido)-N1-(5'-phosphoribosyl)acetamidine + L-Glutamate (R04463, EC 6.3.5.3). Catalysed by phosphoribosylformylglycinamidine synthase subunit PurS: purS (KI794_02305); phosphoribosylformylglycinamidine synthase subunit PurQ / glutaminase: purQ (KI794_02300); phosphoribosylformylglycinamidine synthase subunit PurL: purL (KI794_02265).
5) 2-(Formamido)-N1-(5'-phosphoribosyl)acetamidine <=> Aminoimidazole ribotide. ATP + 2-(Formamido)-N1-(5'-phosphoribosyl)acetamidine <=> ADP + Orthophosphate + Aminoimidazole ribotide (R04208, EC 6.3.3.1). Catalysed by phosphoribosylformylglycinamidine cyclo-ligase: purM (KI794_02420).
6) Aminoimidazole ribotide <=> 5-Carboxyamino-1-(5-phospho-D-ribosyl)imidazole. ATP + Aminoimidazole ribotide + HCO3- <=> ADP + Orthophosphate + 5-Carboxyamino-1-(5-phospho-D-ribosyl)imidazole (R07404, EC 6.3.4.18). Catalysed by 5-(carboxyamino)imidazole ribonucleotide synthase: KI794_13945.
7) 5-Carboxyamino-1-(5-phospho-D-ribosyl)imidazole <=> 1-(5-Phospho-D-ribosyl)-5-amino-4-imidazolecarboxylate (R07405, EC 5.4.99.18). Catalysed by 5-(carboxyamino)imidazole ribonucleotide mutase: purE (KI794_13940).
8) 1-(5-Phospho-D-ribosyl)-5-amino-4-imidazolecarboxylate <=> 1-(5'-Phosphoribosyl)-5-amino-4-(N-succinocarboxamide)-imidazole. ATP + 1-(5-Phospho-D-ribosyl)-5-amino-4-imidazolecarboxylate + L-Aspartate <=> ADP + Orthophosphate + 1-(5'-Phosphoribosyl)-5-amino-4-(N-succinocarboxamide)-imidazole (R04591, EC 6.3.2.6). Catalysed by phosphoribosylaminoimidazole-succinocarboxamide synthase: KI794_02355.
9) 1-(5'-Phosphoribosyl)-5-amino-4-(N-succinocarboxamide)-imidazole <=> 1-(5'-Phosphoribosyl)-5-amino-4-imidazolecarboxamide. 1-(5'-Phosphoribosyl)-5-amino-4-(N-succinocarboxamide)-imidazole <=> Fumarate + 1-(5'-Phosphoribosyl)-5-amino-4-imidazolecarboxamide (R04559, EC 4.3.2.2). Catalysed by adenylosuccinate lyase: purB (KI794_16090).
10) 1-(5'-Phosphoribosyl)-5-amino-4-imidazolecarboxamide <=> 1-(5'-Phosphoribosyl)-5-formamido-4-imidazolecarboxamide. 10-Formyltetrahydrofolate + 1-(5'-Phosphoribosyl)-5-amino-4-imidazolecarboxamide <=> Tetrahydrofolate + 1-(5'-Phosphoribosyl)-5-formamido-4-imidazolecarboxamide (R04560, EC 2.1.2.3). Catalysed by phosphoribosylaminoimidazolecarboxamide formyltransferase / IMP cyclohydrolase: purH (KI794_05405).
11) 1-(5'-Phosphoribosyl)-5-formamido-4-imidazolecarboxamide <=> IMP. IMP + H2O <=> 1-(5'-Phosphoribosyl)-5-formamido-4-imidazolecarboxamide (R01127, EC 3.5.4.10). Catalysed by phosphoribosylaminoimidazolecarboxamide formyltransferase / IMP cyclohydrolase: purH.

## Histidine biosynthesis, PRPP => histidine (module M00026, complete in this genome)
1) 5-Phospho-alpha-D-ribose 1-diphosphate <=> 1-(5-Phospho-D-ribosyl)-ATP. 1-(5-Phospho-D-ribosyl)-ATP + Diphosphate <=> ATP + 5-Phospho-alpha-D-ribose 1-diphosphate (R01071, EC 2.4.2.17). Catalysed by ATP phosphoribosyltransferase: KI794_07045.
2) 1-(5-Phospho-D-ribosyl)-ATP <=> Phosphoribosyl-AMP. 1-(5-Phospho-D-ribosyl)-ATP + H2O <=> Phosphoribosyl-AMP + Diphosphate (R04035, EC 3.6.1.31). Catalysed by phosphoribosyl-ATP pyrophosphohydrolase: KI794_07040.
3) Phosphoribosyl-AMP <=> 5-(5-Phospho-D-ribosylaminoformimino)-1-(5-phosphoribosyl)-imidazole-4-carboxamide. Phosphoribosyl-AMP + H2O <=> 5-(5-Phospho-D-ribosylaminoformimino)-1-(5-phosphoribosyl)-imidazole-4-carboxamide (R04037, EC 3.5.4.19). Catalysed by phosphoribosyl-AMP cyclohydrolase: hisI (KI794_07055).
4) 5-(5-Phospho-D-ribosylaminoformimino)-1-(5-phosphoribosyl)-imidazole-4-carboxamide <=> N-(5'-Phospho-D-1'-ribulosylformimino)-5-amino-1-(5''-phospho-D-ribosyl)-4-imidazolecarboxamide (R04640, EC 5.3.1.16). Catalysed by phosphoribosyl isomerase A: priA (KI794_10825).
5) N-(5'-Phospho-D-1'-ribulosylformimino)-5-amino-1-(5''-phospho-D-ribosyl)-4-imidazolecarboxamide <=> D-erythro-1-(Imidazol-4-yl)glycerol 3-phosphate. N-(5'-Phospho-D-1'-ribulosylformimino)-5-amino-1-(5''-phospho-D-ribosyl)-4-imidazolecarboxamide + L-Glutamine <=> D-erythro-1-(Imidazol-4-yl)glycerol 3-phosphate + 1-(5'-Phosphoribosyl)-5-amino-4-imidazolecarboxamide + L-Glutamate (R04558, EC 4.3.2.10). Catalysed by imidazole glycerol-phosphate synthase subunit HisF: hisF (KI794_07050); imidazole glycerol-phosphate synthase subunit HisH: hisH (KI794_10830).
6) D-erythro-1-(Imidazol-4-yl)glycerol 3-phosphate <=> 3-(Imidazol-4-yl)-2-oxopropyl phosphate. D-erythro-1-(Imidazol-4-yl)glycerol 3-phosphate <=> 3-(Imidazol-4-yl)-2-oxopropyl phosphate + H2O (R03457, EC 4.2.1.19). Catalysed by imidazoleglycerol-phosphate dehydratase: hisB (KI794_10835).
7) 3-(Imidazol-4-yl)-2-oxopropyl phosphate <=> L-Histidinol phosphate. L-Histidinol phosphate + 2-Oxoglutarate <=> 3-(Imidazol-4-yl)-2-oxopropyl phosphate + L-Glutamate (R03243, EC 2.6.1.9). Catalysed by histidinol-phosphate aminotransferase: KI794_10850, hisC (KI794_15870).
8) L-Histidinol phosphate <=> L-Histidinol. L-Histidinol phosphate + H2O <=> L-Histidinol + Orthophosphate (R03013, EC 3.1.3.15). Catalysed by histidinol-phosphatase: KI794_11175.
9) L-Histidinol <=> L-Histidinal. L-Histidinol + NAD+ <=> L-Histidinal + NADH + H+ (R03012, EC 1.1.1.23). Catalysed by histidinol dehydrogenase: hisD (KI794_07515).
10) L-Histidinal <=> L-Histidine. L-Histidinal + H2O + NAD+ <=> L-Histidine + NADH + H+ (R01163, EC 1.1.1.23). Catalysed by histidinol dehydrogenase: hisD.

## Glycolysis (Embden-Meyerhof pathway), glucose => pyruvate (module M00001, complete in this genome)
1) alpha-D-Glucose <=> alpha-D-Glucose 6-phosphate. ATP + alpha-D-Glucose <=> ADP + alpha-D-Glucose 6-phosphate (R01786, EC 2.7.1.2). Catalysed by glucokinase: KI794_01655, KI794_15490.
2) alpha-D-Glucose 6-phosphate <=> D-Fructose 6-phosphate (R13199, EC 5.3.1.9). Catalysed by glucose-6-phosphate isomerase: KI794_07720.
3) D-Fructose 6-phosphate <=> D-Fructose 1,6-bisphosphate. ATP + D-Fructose 6-phosphate <=> ADP + D-Fructose 1,6-bisphosphate (R00756, EC 2.7.1.11). Catalysed by ATP-dependent phosphofructokinase / diphosphate-dependent phosphofructokinase: KI794_02565.
4) D-Fructose 1,6-bisphosphate <=> Glycerone phosphate + D-Glyceraldehyde 3-phosphate (R01068, EC 4.1.2.13). Catalysed by fructose-bisphosphate aldolase, class II: fbaA (KI794_04465).
5) Glycerone phosphate <=> D-Glyceraldehyde 3-phosphate. D-Glyceraldehyde 3-phosphate <=> Glycerone phosphate (R01015, EC 5.3.1.1). Catalysed by triosephosphate isomerase (TIM): tpiA (KI794_07740).
6) D-Glyceraldehyde 3-phosphate <=> 3-Phospho-D-glyceroyl phosphate. D-Glyceraldehyde 3-phosphate + Orthophosphate + NAD+ <=> 3-Phospho-D-glyceroyl phosphate + NADH + H+ (R01061, EC 1.2.1.12). Catalysed by glyceraldehyde 3-phosphate dehydrogenase (phosphorylating): KI794_08235, gap (KI794_11230).
7) 3-Phospho-D-glyceroyl phosphate <=> 3-Phospho-D-glycerate. ATP + 3-Phospho-D-glycerate <=> ADP + 3-Phospho-D-glyceroyl phosphate (R01512, EC 2.7.2.3). Catalysed by phosphoglycerate kinase: KI794_07745.
8) 3-Phospho-D-glycerate <=> 2-Phospho-D-glycerate. 2-Phospho-D-glycerate <=> 3-Phospho-D-glycerate (R01518, EC 5.4.2.11). Catalysed by 2,3-bisphosphoglycerate-dependent phosphoglycerate mutase: KI794_13410.
9) 2-Phospho-D-glycerate <=> Phosphoenolpyruvate. 2-Phospho-D-glycerate <=> Phosphoenolpyruvate + H2O (R00658, EC 4.2.1.11). Catalysed by enolase 1/2/3: eno (KI794_11490).
10) Phosphoenolpyruvate <=> Pyruvate. ATP + Pyruvate <=> ADP + Phosphoenolpyruvate (R00200, EC 2.7.1.40). Catalysed by pyruvate kinase: pyk (KI794_07095).

## Gluconeogenesis, oxaloacetate => fructose-6P (module M00003, complete in this genome)
1) Oxaloacetate <=> Phosphoenolpyruvate. GTP + Oxaloacetate <=> GDP + Phosphoenolpyruvate + CO2 (R00431, EC 4.1.1.32). Catalysed by phosphoenolpyruvate carboxykinase (GTP): KI794_11465. Alternatively: ITP + Oxaloacetate <=> IDP + Phosphoenolpyruvate + CO2 (R00726, EC 4.1.1.32). Catalysed by phosphoenolpyruvate carboxykinase (GTP): KI794_11465.
2) Phosphoenolpyruvate <=> 2-Phospho-D-glycerate. Reaction R00658 (eno), as in step 9 of module M00001.
3) 2-Phospho-D-glycerate <=> 3-Phospho-D-glycerate. Reaction R01518 (KI794_13410), as in step 8 of module M00001.
4) 3-Phospho-D-glycerate <=> 3-Phospho-D-glyceroyl phosphate. Reaction R01512 (KI794_07745), as in step 7 of module M00001.
5) 3-Phospho-D-glyceroyl phosphate <=> D-Glyceraldehyde 3-phosphate. Reaction R01061 (KI794_08235, gap), as in step 6 of module M00001.
6) D-Glyceraldehyde 3-phosphate <=> Glycerone phosphate. Reaction R01015 (tpiA), as in step 5 of module M00001.
7) Glycerone phosphate + D-Glyceraldehyde 3-phosphate <=> D-Fructose 1,6-bisphosphate. Reaction R01068 (fbaA), as in step 4 of module M00001.
8) D-Fructose 1,6-bisphosphate <=> D-Fructose 6-phosphate. D-Fructose 1,6-bisphosphate + H2O <=> D-Fructose 6-phosphate + Orthophosphate (R00762, EC 3.1.3.11). Catalysed by fructose-1,6-bisphosphatase II: glpX (KI794_04470).

## Lysine biosynthesis, DAP aminotransferase pathway, aspartate => lysine (module M00527, complete in this genome)
1) L-Aspartate <=> 4-Phospho-L-aspartate. ATP + L-Aspartate <=> ADP + 4-Phospho-L-aspartate (R00480, EC 2.7.2.4). Catalysed by aspartate kinase: KI794_02145.
2) 4-Phospho-L-aspartate <=> L-Aspartate 4-semialdehyde. L-Aspartate 4-semialdehyde + Orthophosphate + NADP+ <=> 4-Phospho-L-aspartate + NADPH + H+ (R02291, EC 1.2.1.11). Catalysed by aspartate-semialdehyde dehydrogenase: KI794_02150.
3) L-Aspartate 4-semialdehyde <=> (2S,4S)-4-Hydroxy-2,3,4,5-tetrahydrodipicolinate. L-Aspartate 4-semialdehyde + Pyruvate <=> (2S,4S)-4-Hydroxy-2,3,4,5-tetrahydrodipicolinate + H2O (R10147, EC 4.3.3.7). Catalysed by 4-hydroxy-tetrahydrodipicolinate synthase: KI794_04180, dapA (KI794_11000).
4) (2S,4S)-4-Hydroxy-2,3,4,5-tetrahydrodipicolinate <=> 2,3,4,5-Tetrahydrodipicolinate. 2,3,4,5-Tetrahydrodipicolinate + NAD+ + H2O <=> (2S,4S)-4-Hydroxy-2,3,4,5-tetrahydrodipicolinate + NADH + H+ (R04198, EC 1.17.1.8). Catalysed by 4-hydroxy-tetrahydrodipicolinate reductase: dapB (KI794_11025). Alternatively: 2,3,4,5-Tetrahydrodipicolinate + NADP+ + H2O <=> (2S,4S)-4-Hydroxy-2,3,4,5-tetrahydrodipicolinate + NADPH + H+ (R04199, EC 1.17.1.8). Catalysed by 4-hydroxy-tetrahydrodipicolinate reductase: dapB.
5) 2,3,4,5-Tetrahydrodipicolinate <=> LL-2,6-Diaminoheptanedioate. LL-2,6-Diaminoheptanedioate + 2-Oxoglutarate <=> 2,3,4,5-Tetrahydrodipicolinate + L-Glutamate + H2O (R07613, EC 2.6.1.83). Catalysed by LL-diaminopimelate aminotransferase: KI794_02155.
6) LL-2,6-Diaminoheptanedioate <=> meso-2,6-Diaminoheptanedioate (R02735, EC 5.1.1.7). Catalysed by diaminopimelate epimerase: KI794_10920.
7) meso-2,6-Diaminoheptanedioate <=> L-Lysine. meso-2,6-Diaminoheptanedioate <=> L-Lysine + CO2 (R00451, EC 4.1.1.20). Catalysed by diaminopimelate decarboxylase: KI794_00245, lysA (KI794_11830), lysA (KI794_12100).

## Deoxyribonucleotide biosynthesis, ADP/GDP/CDP/UDP => dATP/dGTP/dCTP/dUTP (module M00053, complete in this genome)
1) ADP <=> dADP. dADP + Thioredoxin disulfide + H2O <=> Thioredoxin + ADP (R02017, EC 1.17.4.1). Catalysed by ribonucleoside-diphosphate reductase alpha chain: nrdE (KI794_14820); ribonucleoside-diphosphate reductase beta chain: nrdF (KI794_14795).
2) dADP <=> dATP. ATP + dADP <=> ADP + dATP (R01137, EC 2.7.4.6). Catalysed by nucleoside-diphosphate kinase: ndk (KI794_07820).
3) New starting compound: GDP <=> dGDP. dGDP + Thioredoxin disulfide + H2O <=> GDP + Thioredoxin (R02019, EC 1.17.4.1). Catalysed by ribonucleoside-diphosphate reductase alpha chain: nrdE; ribonucleoside-diphosphate reductase beta chain: nrdF.
4) dGDP <=> dGTP. ATP + dGDP <=> ADP + dGTP (R01857, EC 2.7.4.6). Catalysed by nucleoside-diphosphate kinase: ndk.
5) New starting compound: CDP <=> dCDP. dCDP + Thioredoxin disulfide + H2O <=> Thioredoxin + CDP (R02024, EC 1.17.4.1). Catalysed by ribonucleoside-diphosphate reductase alpha chain: nrdE; ribonucleoside-diphosphate reductase beta chain: nrdF.
6) dCDP <=> dCTP. ATP + dCDP <=> ADP + dCTP (R02326, EC 2.7.4.6). Catalysed by nucleoside-diphosphate kinase: ndk.
7) New starting compound: UDP <=> dUDP. dUDP + Thioredoxin disulfide + H2O <=> Thioredoxin + UDP (R02018, EC 1.17.4.1). Catalysed by ribonucleoside-diphosphate reductase alpha chain: nrdE; ribonucleoside-diphosphate reductase beta chain: nrdF.
8) dUDP <=> dUTP. ATP + dUDP <=> ADP + dUTP (R02331, EC 2.7.4.6). Catalysed by nucleoside-diphosphate kinase: ndk.

## Methylcitrate cycle (module M00982, complete in this genome)
1) Oxaloacetate + Propanoyl-CoA <=> 2-Methylcitrate. 2-Methylcitrate + CoA <=> Propanoyl-CoA + Oxaloacetate + H2O (R00931, EC 2.3.3.5). Catalysed by 2-methylcitrate synthase: KI794_16025.
2) 2-Methylcitrate <=> 2-Methyl-trans-aconitate. Reaction R11263. No gene is listed for this step.
3) 2-Methyl-trans-aconitate <=> (Z)-But-2-ene-1,2,3-tricarboxylate. Reaction R11264. No gene is listed for this step.
  Alternative to steps 2-3: 2-Methylcitrate <=> (Z)-But-2-ene-1,2,3-tricarboxylate. 2-Methylcitrate <=> (Z)-But-2-ene-1,2,3-tricarboxylate + H2O (R04424, EC 4.2.1.79). Catalysed by 2-methylcitrate dehydratase: KI794_16035.
4) (Z)-But-2-ene-1,2,3-tricarboxylate <=> (2S,3R)-3-Hydroxybutane-1,2,3-tricarboxylate. (2S,3R)-3-Hydroxybutane-1,2,3-tricarboxylate <=> (Z)-But-2-ene-1,2,3-tricarboxylate + H2O (R04425, EC 4.2.1.99). Catalysed by aconitate hydratase A / 2-methylisocitrate dehydratase: acnA.
5) (2S,3R)-3-Hydroxybutane-1,2,3-tricarboxylate <=> Succinate. (2S,3R)-3-Hydroxybutane-1,2,3-tricarboxylate <=> Pyruvate + Succinate (R00409, EC 4.1.3.30). Catalysed by isocitrate/methylisocitrate lyase: KI794_08960; methylisocitrate lyase: prpB (KI794_16030).
6) Succinate <=> Fumarate. Reaction R02164 (KI794_07275, KI794_13975, KI794_13970, sdhC, KI794_13980), as in step 8 of module M00009.
7) Fumarate <=> (S)-Malate. Reaction R01082 (KI794_04385), as in step 9 of module M00009.
8) (S)-Malate <=> Oxaloacetate. Reaction R00342 (KI794_05740), as in step 10 of module M00009. Alternatively: Reaction R00361 (KI794_02745), as in step 10 of module M00009.

## UDP-MurNAc biosynthesis, Fru-6P => UDP-MurNAc (module M00995, complete in this genome)
1) D-Fructose 6-phosphate <=> D-Glucosamine 6-phosphate. L-Glutamine + D-Fructose 6-phosphate <=> L-Glutamate + D-Glucosamine 6-phosphate (R00768, EC 2.6.1.16). Catalysed by glutamine---fructose-6-phosphate transaminase (isomerizing): glmS (KI794_05180).
2) D-Glucosamine 6-phosphate <=> alpha-D-Glucosamine 1-phosphate. alpha-D-Glucosamine 1-phosphate <=> D-Glucosamine 6-phosphate (R02060, EC 5.4.2.10). Catalysed by phosphoglucosamine mutase: KI794_05165.
3) alpha-D-Glucosamine 1-phosphate <=> N-Acetyl-alpha-D-glucosamine 1-phosphate. Acetyl-CoA + alpha-D-Glucosamine 1-phosphate <=> CoA + N-Acetyl-alpha-D-glucosamine 1-phosphate (R05332, EC 2.3.1.157). Catalysed by bifunctional UDP-N-acetylglucosamine pyrophosphorylase / glucosamine-1-phosphate N-acetyltransferase: glmU (KI794_11630).
4) N-Acetyl-alpha-D-glucosamine 1-phosphate <=> UDP-N-acetyl-alpha-D-glucosamine. UTP + N-Acetyl-alpha-D-glucosamine 1-phosphate <=> Diphosphate + UDP-N-acetyl-alpha-D-glucosamine (R00416, EC 2.7.7.23). Catalysed by bifunctional UDP-N-acetylglucosamine pyrophosphorylase / glucosamine-1-phosphate N-acetyltransferase: glmU.
5) UDP-N-acetyl-alpha-D-glucosamine <=> UDP-N-acetyl-3-(1-carboxyvinyl)-D-glucosamine. Phosphoenolpyruvate + UDP-N-acetyl-alpha-D-glucosamine <=> UDP-N-acetyl-3-(1-carboxyvinyl)-D-glucosamine + Orthophosphate (R00660, EC 2.5.1.7). Catalysed by UDP-N-acetylglucosamine 1-carboxyvinyltransferase: murA (KI794_09140).
6) UDP-N-acetyl-3-(1-carboxyvinyl)-D-glucosamine <=> UDP-N-acetylmuramate. UDP-N-acetylmuramate + NAD+ <=> UDP-N-acetyl-3-(1-carboxyvinyl)-D-glucosamine + NADH + H+ (R03191, EC 1.3.1.98). Catalysed by UDP-N-acetylmuramate dehydrogenase: KI794_01365. Alternatively: UDP-N-acetylmuramate + NADP+ <=> UDP-N-acetyl-3-(1-carboxyvinyl)-D-glucosamine + NADPH + H+ (R03192, EC 1.3.1.98). Catalysed by UDP-N-acetylmuramate dehydrogenase: KI794_01365.

## Glyoxylate cycle (module M00012, complete in this genome)
1) Acetyl-CoA + Oxaloacetate <=> Citrate. Reaction R00351 (KI794_10565, KI794_16025), as in step 1 of module M00009.
2) Citrate <=> cis-Aconitate. Reaction R01325 (acnA), as in step 2 of module M00009.
3) cis-Aconitate <=> Isocitrate. Reaction R01900 (acnA), as in step 2 of module M00009.
4) Isocitrate <=> Glyoxylate. Isocitrate <=> Succinate + Glyoxylate (R00479, EC 4.1.3.1). Catalysed by isocitrate/methylisocitrate lyase: KI794_08960.
5) Acetyl-CoA + Glyoxylate <=> (S)-Malate. (S)-Malate + CoA <=> Acetyl-CoA + H2O + Glyoxylate (R00472, EC 2.3.3.9). Catalysed by malate synthase: KI794_05605, aceB (KI794_06720).
6) (S)-Malate <=> Oxaloacetate. Reaction R00342 (KI794_05740), as in step 10 of module M00009.

## Threonine biosynthesis, aspartate => homoserine => threonine (module M00018, complete in this genome)
1) L-Aspartate <=> 4-Phospho-L-aspartate. Reaction R00480 (KI794_02145), as in step 1 of module M00527.
2) 4-Phospho-L-aspartate <=> L-Aspartate 4-semialdehyde. Reaction R02291 (KI794_02150), as in step 2 of module M00527.
3) L-Aspartate 4-semialdehyde <=> L-Homoserine. L-Homoserine + NAD+ <=> L-Aspartate 4-semialdehyde + NADH + H+ (R01773, EC 1.1.1.3). Catalysed by homoserine dehydrogenase: KI794_12095. Alternatively: L-Homoserine + NADP+ <=> L-Aspartate 4-semialdehyde + NADPH + H+ (R01775, EC 1.1.1.3). Catalysed by homoserine dehydrogenase: KI794_12095.
4) L-Homoserine <=> O-Phospho-L-homoserine. ATP + L-Homoserine <=> ADP + O-Phospho-L-homoserine (R01771, EC 2.7.1.39). Catalysed by homoserine kinase: KI794_12090.
5) O-Phospho-L-homoserine <=> L-Threonine. O-Phospho-L-homoserine + H2O <=> L-Threonine + Orthophosphate (R01466, EC 4.2.3.1). Catalysed by threonine synthase: KI794_06605.

## Guanine ribonucleotide biosynthesis, IMP => GDP,GTP (module M00050, complete in this genome)
1) IMP <=> Xanthosine 5'-phosphate. IMP + NAD+ + H2O <=> Xanthosine 5'-phosphate + NADH + H+ (R01130, EC 1.1.1.205). Catalysed by IMP dehydrogenase: guaB (KI794_05240), KI794_05255.
2) Xanthosine 5'-phosphate <=> GMP. ATP + Xanthosine 5'-phosphate + Ammonia <=> AMP + Diphosphate + GMP (R01230, EC 6.3.5.2). Catalysed by GMP synthase (glutamine-hydrolysing): guaA (KI794_05270), KI794_11850. Alternatively: ATP + Xanthosine 5'-phosphate + L-Glutamine + H2O <=> AMP + Diphosphate + GMP + L-Glutamate (R01231, EC 6.3.5.2). Catalysed by GMP synthase (glutamine-hydrolysing): guaA, KI794_11850.
3) GMP <=> GDP. ATP + GMP <=> ADP + GDP (R00332, EC 2.7.4.8). Catalysed by guanylate kinase: gmk (KI794_08330).
4) GDP <=> GTP. ATP + GDP <=> ADP + GTP (R00330, EC 2.7.4.6). Catalysed by nucleoside-diphosphate kinase: ndk.

## Pyrimidine ribonucleotide biosynthesis, UMP => UDP/UTP,CDP/CTP (module M00052, complete in this genome)
1) UMP <=> UDP. ATP + UMP <=> ADP + UDP (R00158, EC 2.7.4.22). Catalysed by uridylate kinase: pyrH (KI794_09765).
2) UDP <=> UTP. ATP + UDP <=> ADP + UTP (R00156, EC 2.7.4.6). Catalysed by nucleoside-diphosphate kinase: ndk.
3) UTP <=> CTP. ATP + UTP + Ammonia <=> ADP + Orthophosphate + CTP (R00571, EC 6.3.4.2). Catalysed by CTP synthase: KI794_02925. Alternatively: ATP + UTP + L-Glutamine + H2O <=> ADP + Orthophosphate + CTP + L-Glutamate (R00573, EC 6.3.4.2). Catalysed by CTP synthase: KI794_02925.
4) CTP <=> CDP. ATP + CDP <=> ADP + CTP (R00570, EC 2.7.4.6). Catalysed by nucleoside-diphosphate kinase: ndk.

## NAD biosynthesis, aspartate => quinolinate => NAD (module M00115, complete in this genome)
1) L-Aspartate <=> Iminoaspartate. L-Aspartate + Oxygen <=> Iminoaspartate + Hydrogen peroxide (R00481, EC 1.4.3.16). Catalysed by L-aspartate oxidase: KI794_07235.
2) Iminoaspartate <=> Quinolinate. Quinolinate + 2 H2O + Orthophosphate <=> Iminoaspartate + Glycerone phosphate (R04292, EC 2.5.1.72). Catalysed by quinolinate synthase: nadA (KI794_07230).
3) Quinolinate <=> Nicotinate D-ribonucleotide. Nicotinate D-ribonucleotide + Diphosphate + CO2 <=> Quinolinate + 5-Phospho-alpha-D-ribose 1-diphosphate (R03348, EC 2.4.2.19). Catalysed by nicotinate-nucleotide pyrophosphorylase (carboxylating): nadC (KI794_07240).
4) Nicotinate D-ribonucleotide <=> Deamino-NAD+. ATP + Nicotinate D-ribonucleotide <=> Diphosphate + Deamino-NAD+ (R03005, EC 2.7.7.18). Catalysed by nicotinate-nucleotide adenylyltransferase: nadD (KI794_07175).
5) Deamino-NAD+ <=> NAD+. ATP + Deamino-NAD+ + Ammonia <=> AMP + Diphosphate + NAD+ (R00189, EC 6.3.1.5). Catalysed by NAD+ synthase: nadE (KI794_06895).

## Pentose phosphate pathway, non-oxidative phase, fructose-6P => ribose-5P (module M00007, complete in this genome)
1) D-Fructose 6-phosphate + D-Glyceraldehyde 3-phosphate <=> D-Erythrose 4-phosphate + D-Xylulose 5-phosphate (R01067, EC 2.2.1.1). Catalysed by transketolase: KI794_07710.
2) D-Erythrose 4-phosphate + D-Fructose 6-phosphate <=> Sedoheptulose 7-phosphate + D-Glyceraldehyde 3-phosphate. Sedoheptulose 7-phosphate + D-Glyceraldehyde 3-phosphate <=> D-Erythrose 4-phosphate + D-Fructose 6-phosphate (R08575, EC 2.2.1.2). Catalysed by transaldolase: tal (KI794_07715).
3) Sedoheptulose 7-phosphate + D-Glyceraldehyde 3-phosphate <=> D-Ribose 5-phosphate + D-Xylulose 5-phosphate (R01641, EC 2.2.1.1). Catalysed by transketolase: KI794_07710.
4) D-Xylulose 5-phosphate <=> D-Ribulose 5-phosphate. D-Ribulose 5-phosphate <=> D-Xylulose 5-phosphate (R01529, EC 5.1.3.1). Catalysed by ribulose-phosphate 3-epimerase: rpe (KI794_06995).
